BV (cumbof/muODE): UDP-alpha-D-galactose biosynthesis
Organism: an organism or community that the file does not name
3 reactions and 3 genes.

reaction | equation | compartment | EC | gene rule | PMID
UDPglucose 4-epimerase | UDP-glucose <-> UDP-galactose | cytosol | 5.1.3.2 | CP000139_1_1572 or CP000139_1_3911 or CP000139_1_711 | -
UDP-N-acetyl-D-glucosamine 4-epimerase | UDP-N-acetylglucosamine <-> UDP-N-acetyl-D-galactosamine | cytosol | 5.1.3.2 | CP000139_1_1572 or CP000139_1_3911 or CP000139_1_711 | -
dTDPglucose 4-epimerase | dTDPglucose <-> dTDP-galactose | cytosol | 5.1.3.2 | CP000139_1_1572 or CP000139_1_3911 or CP000139_1_711 | -